One subsystem of Path2Models BMID000000141987, a genome-scale metabolic model of Acinetobacter calcoaceticus (strain PHEA-2): 8 reactions and 16 genes.
The model assigns no subsystems; reactions are grouped by the KEGG pathway of their KEGG reaction, so a group may be only a fragment of its pathway. Arrows are two-way because the pipeline did not curate directions.

1. 3-Hydroxypropionyl-CoA hydro-lyase, EC 4.2.1.116, 4.2.1.17
   H2O + acryloyl-CoA(4-) ⇌ 3-hydroxypropanoyl-CoA(4-)  (intracellular)
   Genes: paaF [BDGL_000688] or fadJ [BDGL_002315] or fadB1 [BDGL_003033] or fadB [BDGL_003212]

2. (R)-Pantoate:beta-alanine ligase (AMP-forming), EC 6.3.2.1
   H(+) + diphosphate(3-) + AMP + (R)-pantothenate ⇌ beta-alanine zwitterion + ATP + (R)-pantoate  (intracellular)
   Genes: panC [BDGL_003493] or MetaCyc_GH86_3564_MONOMER

3. L-Alanine:3-oxopropanoate aminotransferase, EC 2.6.1.18
   3-oxopropanoate + L-alanine zwitterion ⇌ beta-alanine zwitterion + pyruvate  (intracellular)
   Genes: aptA [BDGL_001265] or gabT [BDGL_002744] or MetaCyc_GH86_1277_MONOMER

4. beta-alanine:2-oxoglutarate aminotransferase, EC 2.6.1.19, 2.6.1.55
   3-oxopropanoate + L-glutamate ⇌ beta-alanine zwitterion + 2-oxoglutarate  (intracellular)
   Genes: gabT [BDGL_002744] or aptA [BDGL_001265] or MetaCyc_GH86_2798_MONOMER

5. L-aspartate 1-carboxy-lyase (beta-alanine-forming), EC 4.1.1.11, 4.1.1.15
   H(+) + L-aspartate(1-) ⇌ CO(2) + beta-alanine zwitterion  (intracellular)
   Genes: panD [BDGL_000097] or MetaCyc_GH86_97_MONOMER

6. 3-Oxopropanoate:NAD+ oxidoreductase (decarboxylating, CoA-acetylating), EC 1.2.1.-, 1.2.1.18, 1.2.1.27
   CoA + 3-oxopropanoate + NAD(+) ⇌ NADH(2-) + CO(2) + acetyl-CoA(4-)  (intracellular)
   Genes: mmsA1 [BDGL_001264] or mmsA [BDGL_003028] or MetaCyc_GH86_1276_MONOMER

7. 3-Oxopropanoate:NADP+ oxidoreductase (decarboxylating, CoA-acetylating), EC 1.2.1.-, 1.2.1.18
   CO(2) + acetyl-CoA(4-) + NADPH ⇌ CoA + 3-oxopropanoate + NADP(+)  (intracellular)
   Genes: mmsA1 [BDGL_001264] or mmsA [BDGL_003028]

8. primary-amine oxidase, EC 1.4.3.21, 1.4.3.22, 1.4.3.6
   H2O + propane-1,3-diamine + dioxygen ⇌ NH4(+) + hydrogen peroxide + 3-ammoniopropanal  (intracellular)
   Genes: tynA [BDGL_001334]

Genes: paaF, fadJ, fadB1, fadB, mmsA1, mmsA, MetaCyc_GH86_1276_MONOMER, aptA, gabT, MetaCyc_GH86_1277_MONOMER, MetaCyc_GH86_2798_MONOMER, panC, MetaCyc_GH86_3564_MONOMER, panD, MetaCyc_GH86_97_MONOMER, tynA

Subsystem: beta-Alanine metabolism